A KEGG organism pathway
Organism: Staphylococcus lloydii (Prokaryotes > Bacteria > Bacilli > Staphylococcus)
The steps and any description are KEGG's general ones. This genome's genes are matched to them by orthology.

[Reaction sequence 1]
1. beta-D-Glucose 6-phosphate => D-Glucono-1,5-lactone 6-phosphate. beta-D-Glucose 6-phosphate + NADP+ <=> D-Glucono-1,5-lactone 6-phosphate + NADPH + H+ (R02736, EC 1.1.1.363, 1.1.1.49). Catalysed by glucose-6-phosphate 1-dehydrogenase: ISP08_06695. Alternatively: beta-D-Glucose 6-phosphate + NAD+ <=> D-Glucono-1,5-lactone 6-phosphate + NADH + H+ (R10907, EC 1.1.1.363). Catalysed by glucose-6-phosphate 1-dehydrogenase: ISP08_06695.
2. D-Glucono-1,5-lactone 6-phosphate => 6-Phospho-D-gluconate. D-Glucono-1,5-lactone 6-phosphate + H2O <=> 6-Phospho-D-gluconate (R02035, EC 3.1.1.31). Catalysed by 6-phosphogluconolactonase: ISP08_04555.
3. 6-Phospho-D-gluconate => D-Ribulose 5-phosphate. 6-Phospho-D-gluconate + NADP+ <=> D-Ribulose 5-phosphate + CO2 + NADPH + H+ (R01528, EC 1.1.1.44). Catalysed by 6-phosphogluconate dehydrogenase: gndA (ISP08_06675). Alternatively: 6-Phospho-D-gluconate + NAD+ <=> D-Ribulose 5-phosphate + CO2 + NADH + H+ (R10221, EC 1.1.1.343). Catalysed by 6-phosphogluconate dehydrogenase: gndA.
4. D-Ribulose 5-phosphate <=> D-Xylulose 5-phosphate (R01529, EC 5.1.3.1). Catalysed by ribulose-phosphate 3-epimerase: ISP08_08015.
5. From the product of step 3: D-Ribulose 5-phosphate <=> D-Ribose 5-phosphate. D-Ribose 5-phosphate <=> D-Ribulose 5-phosphate (R01056, EC 5.3.1.6). Catalysed by ribose 5-phosphate isomerase A: ISP08_03090; ribose 5-phosphate isomerase B: rpiB (ISP08_02890).
6. D-Ribose 5-phosphate + D-Xylulose 5-phosphate <=> Sedoheptulose 7-phosphate + D-Glyceraldehyde 3-phosphate. Sedoheptulose 7-phosphate + D-Glyceraldehyde 3-phosphate <=> D-Ribose 5-phosphate + D-Xylulose 5-phosphate (R01641, EC 2.2.1.1). Catalysed by transketolase: tkt (ISP08_07425).
7. Sedoheptulose 7-phosphate + D-Glyceraldehyde 3-phosphate <=> D-Erythrose 4-phosphate + D-Fructose 6-phosphate (R08575, EC 2.2.1.2). Catalysed by transaldolase: ISP08_05390.
8. D-Erythrose 4-phosphate + D-Xylulose 5-phosphate <=> D-Fructose 6-phosphate + D-Glyceraldehyde 3-phosphate. D-Fructose 6-phosphate + D-Glyceraldehyde 3-phosphate <=> D-Erythrose 4-phosphate + D-Xylulose 5-phosphate (R01067, EC 2.2.1.1). Catalysed by transketolase: tkt.
9. D-Fructose 6-phosphate <=> alpha-D-Glucose 6-phosphate. alpha-D-Glucose 6-phosphate <=> D-Fructose 6-phosphate (R13199, EC 5.3.1.9). Catalysed by glucose-6-phosphate isomerase: ISP08_09115.
10. alpha-D-Glucose 6-phosphate <=> beta-D-Glucose 6-phosphate (R02739, EC 5.3.1.9). Catalysed by glucose-6-phosphate isomerase: ISP08_09115.

[Reaction sequence 2]
1. alpha-D-Glucose => alpha-D-Glucose 6-phosphate. ATP + alpha-D-Glucose <=> ADP + alpha-D-Glucose 6-phosphate (R01786, EC 2.7.1.2). Catalysed by glucokinase: ISP08_06495.
2. alpha-D-Glucose 6-phosphate <=> D-Fructose 6-phosphate. Reaction R13199 (ISP08_09115), as in step 9 of reaction sequence 1.
3. D-Fructose 6-phosphate => D-Fructose 1,6-bisphosphate. ATP + D-Fructose 6-phosphate <=> ADP + D-Fructose 1,6-bisphosphate (R00756, EC 2.7.1.11). Catalysed by 6-phosphofructokinase 1: pfkA (ISP08_05790).
4. D-Fructose 1,6-bisphosphate <=> Glycerone phosphate + D-Glyceraldehyde 3-phosphate (R01068, EC 4.1.2.13). Catalysed by fructose-bisphosphate aldolase, class I: ISP08_01800; fructose-bisphosphate aldolase, class II: ISP08_04010.
5. Glycerone phosphate <=> D-Glyceraldehyde 3-phosphate. D-Glyceraldehyde 3-phosphate <=> Glycerone phosphate (R01015, EC 5.3.1.1). Catalysed by triosephosphate isomerase (TIM): ISP08_09885.
6. D-Glyceraldehyde 3-phosphate <=> 3-Phospho-D-glyceroyl phosphate. D-Glyceraldehyde 3-phosphate + Orthophosphate + NAD+ <=> 3-Phospho-D-glyceroyl phosphate + NADH + H+ (R01061, EC 1.2.1.12, 1.2.1.59). Catalysed by glyceraldehyde 3-phosphate dehydrogenase (phosphorylating): gap (ISP08_09895); glyceraldehyde-3-phosphate dehydrogenase (NAD(P)+) (phosphorylating): gap (ISP08_05840). Alternatively: D-Glyceraldehyde 3-phosphate + Orthophosphate + NADP+ <=> 3-Phospho-D-glyceroyl phosphate + NADPH + H+ (R01063, EC 1.2.1.59). Catalysed by glyceraldehyde-3-phosphate dehydrogenase (NAD(P)+) (phosphorylating): gap.
7. 3-Phospho-D-glyceroyl phosphate <=> 3-Phospho-D-glycerate. ATP + 3-Phospho-D-glycerate <=> ADP + 3-Phospho-D-glyceroyl phosphate (R01512, EC 2.7.2.3). Catalysed by phosphoglycerate kinase: ISP08_09890.
8. 3-Phospho-D-glycerate <=> 2-Phospho-D-glycerate. 2-Phospho-D-glycerate <=> 3-Phospho-D-glycerate (R01518, EC 5.4.2.11, 5.4.2.12). Catalysed by 2,3-bisphosphoglycerate-dependent phosphoglycerate mutase: ISP08_02745, ISP08_12255; 2,3-bisphosphoglycerate-independent phosphoglycerate mutase: ISP08_09880.
9. 2-Phospho-D-glycerate <=> Phosphoenolpyruvate. 2-Phospho-D-glycerate <=> Phosphoenolpyruvate + H2O (R00658, EC 4.2.1.11). Catalysed by enolase 1/2/3: eno (ISP08_09875).
10. Phosphoenolpyruvate => Pyruvate. ATP + Pyruvate <=> ADP + Phosphoenolpyruvate (R00200, EC 2.7.1.40). Catalysed by pyruvate kinase: pyk (ISP08_05795).

[Reaction sequence 3]
1. Acetyl-CoA + Oxaloacetate <=> Citrate. Citrate + CoA <=> Acetyl-CoA + H2O + Oxaloacetate (R00351, EC 2.3.3.5). Catalysed by 2-methylcitrate synthase: ISP08_05805.
2. Citrate => Isocitrate. Citrate <=> cis-Aconitate + H2O (R01325, EC 4.2.1.3). Catalysed by aconitate hydratase A / 2-methylisocitrate dehydratase: acnA (ISP08_07380). Then: Isocitrate <=> cis-Aconitate + H2O (R01900, EC 4.2.1.3). Catalysed by aconitate hydratase A / 2-methylisocitrate dehydratase: acnA. Alternatively: Citrate <=> Isocitrate (R01324, EC 4.2.1.3). Catalysed by aconitate hydratase A / 2-methylisocitrate dehydratase: acnA.
3. Isocitrate => 2-Oxoglutarate. Isocitrate + NADP+ <=> Oxalosuccinate + NADPH + H+ (R01899, EC 1.1.1.42). Catalysed by isocitrate dehydrogenase: icd (ISP08_05810). Then: Oxalosuccinate <=> 2-Oxoglutarate + CO2 (R00268, EC 1.1.1.42). Catalysed by isocitrate dehydrogenase: icd. Alternatively: Isocitrate + NADP+ <=> 2-Oxoglutarate + CO2 + NADPH + H+ (R00267, EC 1.1.1.42). Catalysed by isocitrate dehydrogenase: icd.
4. 2-Oxoglutarate + Enzyme N6-(lipoyl)lysine => [Dihydrolipoyllysine-residue succinyltransferase] S-succinyldihydrolipoyllysine. 2-Oxoglutarate + Thiamin diphosphate <=> 3-Carboxy-1-hydroxypropyl-ThPP + CO2 (R00621, EC 1.2.4.2). Catalysed by 2-oxoglutarate dehydrogenase E1 component: ISP08_07075. Then: 3-Carboxy-1-hydroxypropyl-ThPP + Enzyme N6-(lipoyl)lysine <=> [Dihydrolipoyllysine-residue succinyltransferase] S-succinyldihydrolipoyllysine + Thiamin diphosphate (R03316, EC 1.2.4.2). Catalysed by 2-oxoglutarate dehydrogenase E1 component: ISP08_07075. Alternatively: 2-Oxoglutarate + Enzyme N6-(lipoyl)lysine <=> [Dihydrolipoyllysine-residue succinyltransferase] S-succinyldihydrolipoyllysine + CO2 (R01700, EC 1.2.4.2). Catalysed by 2-oxoglutarate dehydrogenase E1 component: ISP08_07075.
5. [Dihydrolipoyllysine-residue succinyltransferase] S-succinyldihydrolipoyllysine => Succinyl-CoA + Enzyme N6-(dihydrolipoyl)lysine. Succinyl-CoA + Enzyme N6-(dihydrolipoyl)lysine <=> CoA + [Dihydrolipoyllysine-residue succinyltransferase] S-succinyldihydrolipoyllysine (R02570, EC 2.3.1.61). Catalysed by 2-oxoglutarate dehydrogenase E2 component (dihydrolipoamide succinyltransferase): sucB (ISP08_07080).
6. Enzyme N6-(dihydrolipoyl)lysine => Enzyme N6-(lipoyl)lysine. Enzyme N6-(dihydrolipoyl)lysine + NAD+ <=> Enzyme N6-(lipoyl)lysine + NADH + H+ (R07618, EC 1.8.1.4). Catalysed by dihydrolipoyl dehydrogenase: lpdA (ISP08_06635), lpdA (ISP08_08530).
* Alternative to steps 4-5: 2-Oxoglutarate <=> Succinyl-CoA. 2 Reduced ferredoxin + Succinyl-CoA + CO2 + 2 H+ <=> 2 Oxidized ferredoxin + 2-Oxoglutarate + CoA (R01197, EC 1.2.7.11, 1.2.7.3). Catalysed by 2-oxoglutarate/2-oxoacid ferredoxin oxidoreductase subunit alpha: ISP08_07660; 2-oxoglutarate/2-oxoacid ferredoxin oxidoreductase subunit beta: ISP08_07655.
7. Succinyl-CoA <=> Succinate. ATP + Succinate + CoA <=> ADP + Orthophosphate + Succinyl-CoA (R00405, EC 6.2.1.5). Catalysed by succinyl-CoA synthetase alpha subunit: sucD (ISP08_07875); succinyl-CoA synthetase beta subunit: sucC (ISP08_07880).
8. Succinate <=> Fumarate. Quinone + Succinate <=> Hydroquinone + Fumarate (R02164, EC 1.3.5.1). Catalysed by succinate dehydrogenase flavoprotein subunit: sdhA (ISP08_08310); succinate dehydrogenase iron-sulfur subunit: sdhB (ISP08_08305); succinate dehydrogenase cytochrome b subunit: ISP08_08315.
9. Fumarate <=> (S)-Malate. (S)-Malate <=> Fumarate + H2O (R01082, EC 4.2.1.2). Catalysed by fumarate hydratase, class II: fumC (ISP08_05065).
10. (S)-Malate => Oxaloacetate. (S)-Malate + NAD+ <=> Oxaloacetate + NADH + H+ (R00342, EC 1.1.1.37). Catalysed by malate dehydrogenase: mdh (ISP08_01095). Alternatively: (S)-Malate + Quinone <=> Oxaloacetate + Hydroquinone (R00361, EC 1.1.5.4). Catalysed by malate dehydrogenase (quinone): mqo (ISP08_01135), mqo (ISP08_02950).

[Reaction sequence 4]
1. D-Ribulose 5-phosphate + Formaldehyde <=> D-arabino-Hex-3-ulose 6-phosphate (R05338, EC 4.1.2.43). Catalysed by 3-hexulose-6-phosphate synthase: hxlA (ISP08_10875).
2. D-arabino-Hex-3-ulose 6-phosphate <=> D-Fructose 6-phosphate (R05339, EC 5.3.1.27). Catalysed by 6-phospho-3-hexuloisomerase: hxlB (ISP08_10870).
3. D-Fructose 6-phosphate => D-Fructose 1,6-bisphosphate. Reaction R00756 (pfkA), as in step 3 of reaction sequence 2.
4. D-Fructose 1,6-bisphosphate <=> D-Glyceraldehyde 3-phosphate. Reaction R01068 (ISP08_01800, ISP08_04010), as in step 4 of reaction sequence 2.

[Reaction sequence 5]
1. Glycine + Lipoylprotein <=> [Protein]-S8-aminomethyldihydrolipoyllysine + CO2 (R03425, EC 1.4.4.2). Catalysed by glycine cleavage system P protein (glycine dehydrogenase) subunit 1: gcvPA (ISP08_06550); glycine cleavage system P protein (glycine dehydrogenase) subunit 2: gcvPB (ISP08_06555).
2. [Protein]-S8-aminomethyldihydrolipoyllysine + Tetrahydrofolate <=> Dihydrolipoylprotein + 5,10-Methylenetetrahydrofolate + Ammonia (R04125, EC 2.1.2.10). Catalysed by glycine cleavage system T protein (aminomethyltransferase): gcvT (ISP08_06545).
3. Dihydrolipoylprotein => Lipoylprotein. Dihydrolipoylprotein + NAD+ <=> Lipoylprotein + NADH + H+ (R03815, EC 1.8.1.4). Catalysed by dihydrolipoyl dehydrogenase: lpdA.
4. From the substrate of step 2: Glycine + Tetrahydrofolate => Ammonia + 5,10-Methylenetetrahydrofolate. Glycine + Tetrahydrofolate + NAD+ <=> 5,10-Methylenetetrahydrofolate + Ammonia + CO2 + NADH + H+ (R01221, EC 1.4.1.27). Catalysed by glycine cleavage system P protein (glycine dehydrogenase) subunit 1: gcvPA; glycine cleavage system P protein (glycine dehydrogenase) subunit 2: gcvPB; dihydrolipoyl dehydrogenase: lpdA; glycine cleavage system T protein (aminomethyltransferase): gcvT; glycine cleavage system H protein: gcvH (ISP08_09365).

[Reaction sequence 6]
1. L-Serine => O-Acetyl-L-serine. L-Serine + Acetyl-CoA <=> O-Acetyl-L-serine + CoA (R00586, EC 2.3.1.30). Catalysed by serine O-acetyltransferase: cysE (ISP08_11210).
2. O-Acetyl-L-serine + Hydrogen sulfide => L-Cysteine. O-Acetyl-L-serine + Hydrogen sulfide <=> L-Cysteine + Acetate (R00897, EC 2.5.1.47). Catalysed by cysteine synthase: cysK (ISP08_11370).

[Reaction sequence 7]
1. Acetyl-CoA <=> Acetyl phosphate. Acetyl-CoA + Orthophosphate <=> CoA + Acetyl phosphate (R00230, EC 2.3.1.8). Catalysed by phosphate acetyltransferase: pta (ISP08_10770).
2. Acetyl phosphate <=> Acetate. ATP + Acetate <=> ADP + Acetyl phosphate (R00315, EC 2.7.2.1). Catalysed by acetate kinase: ISP08_05725.

[Reaction sequence 8 (genes listed for only part of it)]
1. Acetyl-CoA <=> Pyruvate. 2 Reduced ferredoxin + Acetyl-CoA + CO2 + 2 H+ <=> 2 Oxidized ferredoxin + Pyruvate + CoA (R01196, EC 1.2.7.11). Catalysed by 2-oxoglutarate/2-oxoacid ferredoxin oxidoreductase subunit alpha: ISP08_07660; 2-oxoglutarate/2-oxoacid ferredoxin oxidoreductase subunit beta: ISP08_07655.
2. Pyruvate => Phosphoenolpyruvate. ATP + Pyruvate + Orthophosphate <=> AMP + Phosphoenolpyruvate + Diphosphate (R00206, EC 2.7.9.1). Catalysed by pyruvate, orthophosphate dikinase: ISP08_01770.
3. Phosphoenolpyruvate => Oxaloacetate. Reaction R00345. No gene is listed for this step.
* Alternative to steps 2-3: Pyruvate => Oxaloacetate. ATP + Pyruvate + HCO3- <=> ADP + Orthophosphate + Oxaloacetate (R00344, EC 6.4.1.1). Catalysed by pyruvate carboxylase: ISP08_08440.
4. Oxaloacetate <=> (S)-Malate. Reaction R00342 (mdh), as in step 10 of reaction sequence 3.
5. (S)-Malate <=> Fumarate. Reaction R01082 (fumC), as in step 9 of reaction sequence 3.
6. Fumarate <=> Succinate. Reaction R02164 (sdhA, sdhB, ISP08_08315), as in step 8 of reaction sequence 3.
7. Succinate <=> Succinyl-CoA. Reaction R00405 (sucD, sucC), as in step 7 of reaction sequence 3.
8. Succinyl-CoA <=> 2-Oxoglutarate. Reaction R01197 (ISP08_07660, ISP08_07655), as in the alternative to steps 4-5 of reaction sequence 3.
9. 2-Oxoglutarate <=> Isocitrate. Reaction R00267 (icd), as in step 3 of reaction sequence 3.
10. Isocitrate => cis-Aconitate. Reaction R01900 (acnA), as in step 2 of reaction sequence 3.
11. cis-Aconitate => Citrate. Reaction R01325 (acnA), as in step 2 of reaction sequence 3.
12. Citrate => (3S)-Citryl-CoA. Reaction R01322. No gene is listed for this step.
13. (3S)-Citryl-CoA => Oxaloacetate + Acetyl-CoA. Reaction R00354. No gene is listed for this step.

[Reaction sequence 9 (genes listed for only part of it)]
1. D-Gluconic acid => 2-Dehydro-3-deoxy-D-gluconate. Reaction R01538. No gene is listed for this step.
2. 2-Dehydro-3-deoxy-D-gluconate => 2-Dehydro-3-deoxy-6-phospho-D-gluconate. ATP + 2-Dehydro-3-deoxy-D-gluconate <=> ADP + 2-Dehydro-3-deoxy-6-phospho-D-gluconate (R01541, EC 2.7.1.45). Catalysed by 2-dehydro-3-deoxygluconokinase: ISP08_11035.
3. 2-Dehydro-3-deoxy-6-phospho-D-gluconate <=> D-Glyceraldehyde 3-phosphate + Pyruvate (R05605, EC 4.1.2.14). Catalysed by 2-dehydro-3-deoxyphosphogluconate aldolase / (4S)-4-hydroxy-2-oxoglutarate aldolase: eda (ISP08_11040).
4. D-Glyceraldehyde 3-phosphate <=> 3-Phospho-D-glyceroyl phosphate. Reaction R01061 (gap), as in step 6 of reaction sequence 2. Alternatively: Reaction R01063 (gap), as in step 6 of reaction sequence 2.
5. 3-Phospho-D-glyceroyl phosphate <=> 3-Phospho-D-glycerate. Reaction R01512 (ISP08_09890), as in step 7 of reaction sequence 2.

[Further reactions]
* Acetyl-CoA => Malonyl-CoA. ATP + Acetyl-CoA + HCO3- <=> ADP + Orthophosphate + Malonyl-CoA (R00742, EC 6.4.1.2). Catalysed by acetyl-CoA carboxylase, biotin carboxylase subunit: ISP08_06225, accC (ISP08_06595); acetyl-CoA carboxylase carboxyl transferase subunit alpha: ISP08_05785; acetyl-CoA carboxylase carboxyl transferase subunit beta: ISP08_05780; acetyl-CoA carboxylase biotin carboxyl carrier protein: ISP08_06220, accB (ISP08_06590).
* (S)-3-Hydroxybutanoyl-CoA <=> Acetoacetyl-CoA. (S)-3-Hydroxybutanoyl-CoA + NAD+ <=> Acetoacetyl-CoA + NADH + H+ (R01975, EC 1.1.1.35). Catalysed by 3-hydroxyacyl-CoA dehydrogenase: ISP08_01500.
* Acetoacetyl-CoA <=> Acetyl-CoA. 2 Acetyl-CoA <=> CoA + Acetoacetyl-CoA (R00238, EC 2.3.1.9). Catalysed by acetyl-CoA C-acetyltransferase: ISP08_02245, ISP08_10860.
* D-Erythrose 4-phosphate + Glycerone phosphate => Sedoheptulose 1,7-bisphosphate. Sedoheptulose 1,7-bisphosphate <=> Glycerone phosphate + D-Erythrose 4-phosphate (R01829, EC 4.1.2.13). Catalysed by fructose-bisphosphate aldolase, class I: ISP08_01800; fructose-bisphosphate aldolase, class II: ISP08_04010.
* Hydrogen peroxide => Oxygen. 2 Hydrogen peroxide <=> Oxygen + 2 H2O (R00009, EC 1.11.1.6). Catalysed by catalase: ISP08_01490, ISP08_07465.
* Glycine => L-Serine. 5,10-Methylenetetrahydrofolate + Glycine + H2O <=> Tetrahydrofolate + L-Serine (R00945, EC 2.1.2.1). Catalysed by glycine hydroxymethyltransferase: ISP08_04070.
* (S)-Malate <=> Pyruvate. (S)-Malate + NAD+ <=> Pyruvate + CO2 + NADH + H+ (R00214, EC 1.1.1.38). Catalysed by malate dehydrogenase (oxaloacetate-decarboxylating): ISP08_05775.
* Acetate => Acetyl-CoA. ATP + Acetate + CoA <=> AMP + Diphosphate + Acetyl-CoA (R00235, EC 6.2.1.1). Catalysed by acetyl-CoA synthetase: acsA (ISP08_05610), ISP08_12140.
* Formate + Tetrahydrofolate => 10-Formyltetrahydrofolate. Tetrahydrofolate + Formate + ATP <=> ADP + Orthophosphate + 10-Formyltetrahydrofolate (R00943, EC 6.3.4.3). Catalysed by formate--tetrahydrofolate ligase: ISP08_05615.
* 10-Formyltetrahydrofolate => 5,10-Methenyltetrahydrofolate. 5,10-Methenyltetrahydrofolate + H2O <=> 10-Formyltetrahydrofolate + H+ (R01655, EC 3.5.4.9). Catalysed by methylenetetrahydrofolate dehydrogenase (NADP+) / methenyltetrahydrofolate cyclohydrolase: folD (ISP08_08690).
* 5,10-Methenyltetrahydrofolate => 5,10-Methylenetetrahydrofolate. 5,10-Methylenetetrahydrofolate + NADP+ <=> 5,10-Methenyltetrahydrofolate + NADPH (R01220, EC 1.5.1.5). Catalysed by methylenetetrahydrofolate dehydrogenase (NADP+) / methenyltetrahydrofolate cyclohydrolase: folD.
* Oxaloacetate => Phosphoenolpyruvate. ATP + Oxaloacetate <=> ADP + Phosphoenolpyruvate + CO2 (R00341, EC 4.1.1.49). Catalysed by phosphoenolpyruvate carboxykinase (ATP): pckA (ISP08_05355).
* 3-Phospho-D-glycerate => 3-Phosphonooxypyruvate. 3-Phospho-D-glycerate + NAD+ <=> 3-Phosphonooxypyruvate + NADH + H+ (R01513, EC 1.1.1.95). Catalysed by D-3-phosphoglycerate dehydrogenase / 2-oxoglutarate reductase: ISP08_05650.
* D-Ribose 5-phosphate <=> 5-Phospho-alpha-D-ribose 1-diphosphate. ATP + D-Ribose 5-phosphate <=> AMP + 5-Phospho-alpha-D-ribose 1-diphosphate (R01049, EC 2.7.6.1). Catalysed by ribose-phosphate pyrophosphokinase: ISP08_11435.
* (Z)-But-2-ene-1,2,3-tricarboxylate <=> (2S,3R)-3-Hydroxybutane-1,2,3-tricarboxylate. (2S,3R)-3-Hydroxybutane-1,2,3-tricarboxylate <=> (Z)-But-2-ene-1,2,3-tricarboxylate + H2O (R04425, EC 4.2.1.99). Catalysed by aconitate hydratase A / 2-methylisocitrate dehydratase: acnA.
* Pyruvate => Acetyl-CoA. Pyruvate + CoA + NAD+ <=> Acetyl-CoA + CO2 + NADH + H+ (R00209, EC 1.2.1.104). Catalysed by pyruvate dehydrogenase E1 component subunit alpha: pdhA (ISP08_08545); pyruvate dehydrogenase E1 component subunit beta: ISP08_08540; dihydrolipoyl dehydrogenase: lpdA; pyruvate dehydrogenase E2 component (dihydrolipoyllysine-residue acetyltransferase): ISP08_08535.
* 2-Oxoglutarate => Succinyl-CoA. 2-Oxoglutarate + CoA + NAD+ <=> Succinyl-CoA + CO2 + NADH + H+ (R08549, EC 1.2.1.105). Catalysed by 2-oxoglutarate dehydrogenase E1 component: ISP08_07075; dihydrolipoyl dehydrogenase: lpdA; 2-oxoglutarate dehydrogenase E2 component (dihydrolipoamide succinyltransferase): sucB.
* alpha-D-Glucose 6-phosphate <=> beta-D-Fructose 6-phosphate (R02740, EC 5.3.1.9). Catalysed by glucose-6-phosphate isomerase: ISP08_09115.
* L-Serine => Ammonia + Pyruvate. L-Serine <=> Pyruvate + Ammonia (R00220, EC 4.3.1.17, 4.3.1.19). Catalysed by L-serine dehydratase: sdaAA (ISP08_07985), sdaAB (ISP08_07990); threonine dehydratase: ilvA (ISP08_04320).
* Formate => CO2. Formate + NAD+ <=> H+ + CO2 + NADH (R00519, EC 1.17.1.9). Catalysed by formate dehydrogenase: ISP08_12600; formate dehydrogenase major subunit: fdhF (ISP08_03230).
* D-Gluconic acid => 6-Phospho-D-gluconate. ATP + D-Gluconic acid <=> ADP + 6-Phospho-D-gluconate (R01737, EC 2.7.1.12). Catalysed by gluconokinase: gntK (ISP08_02535).
* Links beta-D-Glucose and D-Glucono-1,5-lactone. beta-D-Glucose + NAD+ <=> D-Glucono-1,5-lactone + NADH + H+ (R01520, EC 1.1.1.47). Catalysed by glucose 1-dehydrogenase: ISP08_03460.
* Links beta-D-Glucose and D-Glucono-1,5-lactone. beta-D-Glucose + NADP+ <=> D-Glucono-1,5-lactone + NADPH + H+ (R01521, EC 1.1.1.47). Catalysed by glucose 1-dehydrogenase: ISP08_03460.

Name of this pathway: Carbon metabolism - Staphylococcus lloydii
KEGG pathway sllo01200
Class: Pathway map

[Modules complete in this genome]
* Cysteine biosynthesis, serine => cysteine (M00021)
* Formaldehyde assimilation, ribulose monophosphate pathway (M00345)
* Citrate cycle, first carbon oxidation, oxaloacetate => 2-oxoglutarate (M00010)
* Citrate cycle, second carbon oxidation, 2-oxoglutarate => oxaloacetate (M00011)
* Glycolysis, core module involving three-carbon compounds (M00002)
* Pentose phosphate pathway (Pentose phosphate cycle) (M00004)
* PRPP biosynthesis, ribose-5P => PRPP (M00005)
* Pentose phosphate pathway, oxidative phase, glucose-6P => ribulose-5P (M00006)
* Glycolysis (Embden-Meyerhof pathway), glucose => pyruvate (M00001)
* Pentose phosphate pathway, non-oxidative phase, fructose-6P => ribose-5P (M00007)
* Citrate cycle (TCA cycle, Krebs cycle) (M00009)
* Glycine cleavage system (M00621)
* Phosphate acetyltransferase-acetate kinase pathway, acetyl-CoA => acetate (M00579)
* Pentose phosphate pathway, archaea, fructose-6P => ribose-5P (M00580)
* Pyruvate oxidation, pyruvate => acetyl-CoA (M00307)
